One subsystem of ML_bin_26_pep (JianfengLiu1/Biohydrogen_GEMs_iMeta), a genome-scale metabolic model of an organism or community that the file does not name: 29 reactions and 12 genes.
The model file names no subsystems; reactions are grouped by the subsystem or pathway that their identifiers have in BiGG, VMH, KEGG or MetaCyc, so a group may be only a fragment of its pathway.

1. Acetaldehyde reversible transport
   Acetaldehyde [extracellular space] <=> Acetaldehyde [cytosol]
   Genes: none (spontaneous)

2. N-acetylneuraminate proton symport
   N-Acetylneuraminate [extracellular space] + H+ [extracellular space] => N-Acetylneuraminate [cytosol] + H+ [cytosol]
   Genes: ML_bin_26_GM001808

3. Benzoate transport (diffusion)
   Benzoate [extracellular space] <=> Benzoate [cytosol]
   Genes: none (spontaneous)

4. CO2 transporter via diffusion
   CO2 [extracellular space] <=> CO2 [cytosol]
   Genes: none (spontaneous)

5. Deoxyribose transport via ABC system
   ATP [cytosol] + Deoxyribose [extracellular space] + H2O [cytosol] => ADP [cytosol] + Deoxyribose [cytosol] + H+ [cytosol] + Phosphate [cytosol]
   Genes: ML_bin_26_GM000398 and ML_bin_26_GM001812

6. Iron  II  transport
   Fe2+ [extracellular space] => Fe2+ [cytosol]
   Genes: ML_bin_26_GM001129 or ML_bin_26_GM001226

7. Glyceraldehyde facilitated diffusion
   D-Glyceraldehyde [extracellular space] <=> D-Glyceraldehyde [cytosol]
   Genes: ML_bin_26_GM000130

8. Glycerol transport via channel
   Glycerol [cytosol] <=> Glycerol [extracellular space]
   Genes: ML_bin_26_GM000130

9. Guanine transport
   Guanine [extracellular space] <=> Guanine [cytosol]
   Genes: ML_bin_26_GM000484

10. H2O transport via diffusion
   H2O [extracellular space] <=> H2O [cytosol]
   Genes: none (spontaneous)

11. Potassium reversible transport  via proton symport
   H+ [extracellular space] + Potassium [extracellular space] => H+ [cytosol] + Potassium [cytosol]
   Genes: ML_bin_26_GM001104

12. Maltose transport in via proton symport
   H+ [extracellular space] + Maltose [extracellular space] => H+ [cytosol] + Maltose [cytosol]
   Genes: ML_bin_26_GM001808

13. D mannose transport in via proton symport
   H+ [extracellular space] + D-Mannose [extracellular space] => H+ [cytosol] + D-Mannose [cytosol]
   Genes: ML_bin_26_GM001808

14. Melibiose transport in via symport
   H+ [extracellular space] + Melibiose [extracellular space] => H+ [cytosol] + Melibiose [cytosol]

15. Ammonia reversible transport
   Ammonium [extracellular space] <=> Ammonium [cytosol]
   Genes: ML_bin_26_GM000994

16. Phosphate reversible transport via symport
   H+ [extracellular space] + Phosphate [extracellular space] => H+ [cytosol] + Phosphate [cytosol]
   Genes: ML_bin_26_GM000296

17. L proline reversible transport via proton symport
   H+ [extracellular space] + L-Proline [extracellular space] => H+ [cytosol] + L-Proline [cytosol]
   Genes: ML_bin_26_GM000115 or ML_bin_26_GM001777

18. Na+/Proline-L symporter
   Sodium [extracellular space] + L-Proline [extracellular space] => Sodium [cytosol] + L-Proline [cytosol]
   Genes: ML_bin_26_GM000115

19. Putrescine/ornithine antiporter
   Ornithine [cytosol] + Putrescine [extracellular space] <=> Ornithine [extracellular space] + Putrescine [cytosol]

20. Spermidine transport in via proton antiport
   H+ [extracellular space] + Spermidine [cytosol] => H+ [cytosol] + Spermidine [extracellular space]

21. Sucrose transport in via proton symport
   H+ [extracellular space] + Sucrose [extracellular space] => H+ [cytosol] + Sucrose [cytosol]
   Genes: ML_bin_26_GM001808

22. Thymine reversible transport via facilated diffusion
   Thymine [extracellular space] <=> Thymine [cytosol]
   Genes: ML_bin_26_GM000484

23. Uracil transport via facilated diffusion
   Uracil [extracellular space] <=> Uracil [cytosol]
   Genes: ML_bin_26_GM000484

Boundary reactions, cytosol, both ways: N-Acetyl-L-glutamate.

Boundary reactions, extracellular space, both ways: Ethanolamine; Nicotinamide; Octadecenoate (n-C18:1); Urea; L-Homoserine.

Genes: ML_bin_26_GM001808, ML_bin_26_GM000398, ML_bin_26_GM001812, ML_bin_26_GM001129, ML_bin_26_GM001226, ML_bin_26_GM000130, ML_bin_26_GM000484, ML_bin_26_GM001104, ML_bin_26_GM000994, ML_bin_26_GM000296, ML_bin_26_GM000115, ML_bin_26_GM001777

Subsystem: Transport, extracellular